KBase model GCF_000590925.1: Arginine and proline metabolism
Organism: Roseicyclus elongatus DSM 19469
17 reactions and 15 genes.
The model file names no subsystems; reactions are grouped by the subsystem or pathway that their identifiers have in BiGG, VMH, KEGG or MetaCyc, so a group may be only a fragment of its pathway.

1. N2-Acetyl-L-ornithine amidohydrolase (rxn00469_c0), EC 3.5.1.14, 3.5.1.16
   H2O + N-Acetylornithine <=> Acetate + Ornithine  (cytosol)
   Genes: ROSELON_RS00045 and ROSELON_RS09510
   KEGG R00669

2. N2-Acetyl-L-ornithine:L-glutamate N-acetyltransferase (rxn01636_c0), EC 2.3.1.35
   L-Glutamate + N-Acetylornithine <=> Ornithine + N-Acetyl-L-glutamate  (cytosol)
   Genes: ROSELON_RS04540
   KEGG R02282

3. L-ornithine ammonia-lyase (cyclizing; L-proline-forming) (rxn00471_c0), EC 4.3.1.12
   Ornithine => NH3 + L-Proline  (cytosol)
   Genes: ROSELON_RS05335 and ROSELON_RS00645
   KEGG R00671

4. L-Proline:NADP+ 5-oxidoreductase (rxn00931_c0), EC 1.5.1.2
   NADP + L-Proline <=> NADPH + 2 H+ + 1-Pyrroline-5-carboxylate  (cytosol)
   Genes: ROSELON_RS09360
   KEGG R01251

5. L-Proline:NAD+ 5-oxidoreductase (rxn00929_c0), EC 1.5.1.2
   NAD + L-Proline <=> NADH + 2 H+ + 1-Pyrroline-5-carboxylate  (cytosol)
   Genes: ROSELON_RS09360
   KEGG R01248

6. Carbamoyl-phosphate:L-ornithine carbamoyltransferase (rxn01019_c0), EC 2.1.3.3
   Ornithine + Carbamoylphosphate => Phosphate + H+ + Citrulline  (cytosol)
   Genes: ROSELON_RS09020
   KEGG R01398

7. L-ornithine carboxy-lyase (putrescine-forming) (rxn00470_c0), EC 4.1.1.17
   Ornithine + H+ => CO2 + Putrescine  (cytosol)
   KEGG R00670

8. ATP:N-acetyl-L-glutamate 5-phosphotransferase (rxn01917_c0), EC 2.7.2.8
   ATP + N-Acetyl-L-glutamate <=> ADP + n-acetylglutamyl-phosphate  (cytosol)
   Genes: ROSELON_RS07535
   KEGG R02649

9. Agmatine amidinohydrolase (rxn00858_c0), EC 3.5.3.11
   H2O + Agmatine => Urea + Putrescine  (cytosol)
   Genes: ROSELON_RS13540 and ROSELON_RS14230
   KEGG R01157

10. 4-Aminobutyraldehyde:NAD+ oxidoreductase (rxn01459_c0), EC 1.2.1.3
   H2O + NADP + 4-Aminobutanal => NADPH + 2 H+ + GABA  (cytosol)
   Genes: ROSELON_RS03735
   KEGG R01986

11. 4-aminobutanal:NAD+ 1-oxidoreductase (rxn01851_c0), EC 1.2.1.-, 1.2.1.19, 1.2.1.3
   H2O + NAD + 4-Aminobutanal => NADH + 2 H+ + GABA  (cytosol)
   Genes: ROSELON_RS03735
   KEGG R02549

12. ATP:L-glutamate 5-phosphotransferase (rxn00179_c0), EC 2.7.2.11
   ATP + L-Glutamate <=> ADP + L-Glutamyl 5-phosphate  (cytosol)
   Genes: ROSELON_RS13610
   KEGG R00239

13. L-glutamate-5-semialdehyde:NADP+ 5-oxidoreductase (phosphorylating) (rxn02373_c0), EC 1.2.1.41
   NADPH + H+ + L-Glutamyl 5-phosphate => NADP + Phosphate + L-Glutamate5-semialdehyde  (cytosol)
   Genes: ROSELON_RS13615
   KEGG R03313

14. L-glutamate 5-semialdehyde dehydratase (spontaneous) (rxn02374_c0)
   L-Glutamate5-semialdehyde => H2O + H+ + 1-Pyrroline-5-carboxylate  (cytosol)
   KEGG R03314

15. L-Ornithine:2-oxo-acid aminotransferase (rxn00467_c0), EC 2.6.1.13
   L-Glutamate + L-Glutamate5-semialdehyde => 2-Oxoglutarate + Ornithine  (cytosol)
   KEGG R00667

16. N2-Acetyl-L-ornithine:2-oxoglutarate aminotransferase (rxn01637_c0), EC 2.6.1.11
   2-Oxoglutarate + N-Acetylornithine <=> L-Glutamate + 2-Acetamido-5-oxopentanoate  (cytosol)
   Genes: ROSELON_RS09025
   KEGG R02283

17. Acetyl-CoA:L-glutamate N-acetyltransferase (rxn00192_c0), EC 2.3.1.1
   Acetyl-CoA + L-Glutamate => CoA + H+ + N-Acetyl-L-glutamate  (cytosol)
   Genes: ROSELON_RS00465 and ROSELON_RS04540
   KEGG R00259